# Epithelial cell signaling in Helicobacter pylori infection - Helicobacter pylori Aklavik117
KEGG pathway hpya05120
Organism: Helicobacter pylori Aklavik117 (Prokaryotes > Bacteria > Campylobacterota > Helicobacter)
Derived from the reference map by orthology, which does not show that the pathway is active here.
Class: Human Diseases > Infectious disease: bacterial

Interactions and regulation (reference wiring, genes placed by orthology):
- Key: -> activation, -| inhibition, => induced expression, =| repressed expression, --- binding, -+- dissociation, ..> indirect effect, -/- lost interaction, ... state change.
- HPAKL117_00345 [ureI] is linked to the complex of ureB + HPAKL117_00355 [ureAB] via Urea
- Ammonia is linked to the complex of ureB + HPAKL117_00355 [ureAB] (relation type not given)
- HPAKL117_04255 [vacA] is linked to Cl- (relation type not given)

Genes:
- ureB (HPAKL117_00350): urease subunit beta [K01428; EC 3.5.1.5]
- HPAKL117_00345: urea transporter [K03191]
- HPAKL117_02255: VirB11 type IV secretion ATPase [K03196; EC 7.4.2.8]
- HPAKL117_06655: VirB11 type IV secretion ATPase [K03196; EC 7.4.2.8]
- HPAKL117_06800: type IV secretion system ATPase [K03196; EC 7.4.2.8]
- HPAKL117_00840: collagenase [K08303; EC 3.4.-.-]
- HPAKL117_04255: vacuolating cytotoxin [K11028]
- HPAKL117_00355: urease subunit alpha [K14048; EC 3.5.1.5]
